Unassigned in Propionibacterium freudenreichii subsp. shermanii CIRM-BIA1
Subsystem of AGORA 1.03 Propionibacterium freudenreichii subsp. shermanii CIRM-BIA1, a genome-scale metabolic model of Propionibacterium freudenreichii subsp. shermanii CIRM-BIA1. It holds 3 reactions and 2 genes.

- ATP + D-glycerate -> 3-Phospho-D-glycerate + ADP + proton in the cytosol. ATP:(R)-Glycerate 3-Phosphotransferase Ec:2.7.1.31, encoded by g.3231.peg.712.
- Isocitrate + Nicotinamide adenine dinucleotide phosphate <-> oxalatosuccinate(3-) + proton + Nicotinamide adenine dinucleotide phosphate - reduced in the cytosol. Isocitrate:NADP+ Oxidoreductase (Decarboxylating) Ec:1.1.1.42, encoded by g.3231.peg.1025.
- oxalatosuccinate(3-) + proton -> 2-Oxoglutarate + carbon dioxide in the cytosol. Oxalosuccinate:NADP+ Oxidoreductase (Decarboxylating) Ec:1.1.1.42, encoded by g.3231.peg.1025.